One subsystem of AGORA 1.03 Fusobacterium nucleatum subsp. animalis 7_1, a genome-scale metabolic model of Fusobacterium nucleatum subsp. animalis 7_1: 4 reactions and 5 genes.

- (S)-propane-1,2-diol → H2O + Propanal in the cytosol. S Propane 1 2 diol dehydratase, encoded by 457405.3.peg.2157 and 457405.3.peg.2159.
- 2-Oxobutanoate + CoA → Formate + Propanoyl-CoA in the cytosol. 2-Oxobutanoate formate lyase (EC 2.3.1, 2.3.1.54), encoded by 457405.3.peg.1059.
- phosphate + Propanoyl-CoA → CoA + Propanoyl phosphate in the cytosol. Phosphate acetyltransferase (EC 2.3.1.222, 2.3.1.8), encoded by 457405.3.peg.624.
- ADP + Propanoyl phosphate ⇌ ATP + propionate in the cytosol. Propionate kinase (EC 2.7.2.15), encoded by 457405.3.peg.625.

Subsystem: Propanoate metabolism